NT5004 (franciscozorrilla/melanie_screen_GEMs): Arginine and proline metabolism
Organism: an organism or community that the file does not name
24 reactions and 18 genes.
The model file names no subsystems; reactions are grouped by the subsystem or pathway that their identifiers have in BiGG, VMH, KEGG or MetaCyc, so a group may be only a fragment of its pathway.

- N2-Acetyl-L-ornithine + H2O → Acetate + Ornithine in the cytosol. Acetylornithine deacetylase (EC 3.5.1.16), encoded by NZ_CP040530_1_1435.
- Carbamoyl phosphate + Ornithine ⇌ L-Citrulline + H+ + Phosphate in the cytosol. Ornithine carbamoyltransferase (EC 2.1.3.3), no gene assigned.
- L-Aspartate + ATP + L-Citrulline → AMP + N(omega)-(L-Arginino)succinate + H+ + Diphosphate in the cytosol. Argininosuccinate synthase (EC 6.3.4.5), encoded by NZ_CP040530_1_1654.
- N(omega)-(L-Arginino)succinate ⇌ L-Arginine + Fumarate in the cytosol. Argininosuccinate lyase (EC 4.3.2.1), encoded by NZ_CP040530_1_1620.
- L-Arginine + H+ → Agmatine + CO2 in the cytosol. Arginine decarboxylase (EC 4.1.1.19), encoded by NZ_CP040530_1_1278.
- N2-Acetyl-L-ornithine + 2-Oxoglutarate ⇌ N-Acetyl-L-glutamate 5-semialdehyde + L-Glutamate in the cytosol. Acetylornithine transaminase (EC 2.6.1.11), encoded by NZ_CP040530_1_1652.
- N-Acetyl-L-glutamate 5-semialdehyde + NADP+ + Phosphate ⇌ N-Acetyl-L-glutamyl 5-phosphate + H+ + NADPH in the cytosol. N-acetyl-g-glutamyl-phosphate reductase (EC 1.2.1.38), encoded by NZ_CP040530_1_1653.
- N-Acetyl-L-glutamate 5-semialdehyde + H2O → Acetate + L-Glutamate 5-semialdehyde in the cytosol. N-acetylornithine deacetylase, encoded by NZ_CP040530_1_1435.
- L-Glutamate 5-semialdehyde → 1-Pyrroline-5-carboxylate + H+ + H2O in the cytosol. L-glutamate 5-semialdehyde dehydratase (spontaneous), spontaneous (no gene).
- 1-Pyrroline-5-carboxylate + 2 H2O + NAD+ → L-Glutamate + H+ + NADH in the cytosol. 1-pyrroline-5-carboxylate dehydrogenase (EC 1.5.1.12), encoded by NZ_CP040530_1_990.
- Acetyl-CoA + L-Glutamate → N-Acetyl-L-glutamate + CoA + H+ in the cytosol. N-acetylglutamate synthase (EC 2.3.1.1), no gene assigned.
- N-Acetyl-L-glutamate + ATP → N-Acetyl-L-glutamyl 5-phosphate + ADP in the cytosol. Acetylglutamate kinase (EC 2.7.2.8), encoded by NZ_CP040530_1_1279.
- ATP + L-Glutamate → ADP + L-Glutamate 5-phosphate in the cytosol. Glutamate 5-kinase (EC 2.7.2.11), encoded by NZ_CP040530_1_1606.
- L-Glutamate 5-phosphate + H+ + NADPH → L-Glutamate 5-semialdehyde + NADP+ + Phosphate in the cytosol. Glutamate-5-semialdehyde dehydrogenase (EC 1.2.1.41), encoded by NZ_CP040530_1_1605.
- L-Glutamate 5-phosphate + H+ + NADH → L-Glutamate 5-semialdehyde + NAD+ + Phosphate in the cytosol. Glutamate 5 semialdehyde dehydrogenase (EC 1.2.1.41), encoded by NZ_CP040530_1_1605.
- 1-Pyrroline-5-carboxylate + 2 H+ + NADPH → NADP+ + L-Proline in the cytosol. Pyrroline-5-carboxylate reductase (EC 1.5.1.2), encoded by NZ_CP040530_1_1650 or NZ_CP040530_1_4641.
- FAD + L-Proline → 1-Pyrroline-5-carboxylate + FADH2 + H+ in the cytosol. Proline dehydrogenase (EC 1.5.99.8), encoded by NZ_CP040530_1_990.
- 1-Pyrroline-5-carboxylate + 2 H+ + NADH → NAD+ + L-Proline in the cytosol. Pyrroline-5-carboxylate reductase(nadh) (EC 1.5.99.8), encoded by NZ_CP040530_1_1650 or NZ_CP040530_1_4641.
- S-Adenosyl-L-methionine + H+ → S-Adenosylmethioninamine + CO2 in the cytosol. Adenosylmethionine decarboxylase (EC 4.1.1.50), no gene assigned.
- S-Adenosylmethioninamine + Putrescine → 5-Methylthioadenosine + H+ + Spermidine in the cytosol. Spermidine synthase (EC 2.5.1.16), no gene assigned.
- 5-Methylthioadenosine + H2O → 5-Methylthio-D-ribose + Adenine in the cytosol. Methylthioadenosine nucleosidase (EC 3.2.2.9), encoded by NZ_CP040530_1_2361.
- H2O + L-Prolinylglycine → Glycine + L-Proline in the cytosol. Aminopeptidase (pro-gly), encoded by NZ_CP040530_1_1942 or NZ_CP040530_1_4352.
- L-Arginine + H+ → Agmatine + CO2 in the periplasm. Arginine decarboxylase (EC 4.1.1.19), encoded by NZ_CP040530_1_1278.
- 2 ATP + L-Glutamine + H2O + Bicarbonate → 2 ADP + Carbamoyl phosphate + L-Glutamate + 2 H+ + Phosphate in the cytosol. Carbamoyl-phosphate synthase (glutamine-hydrolysing) (EC 6.3.5.5), encoded by NZ_CP040530_1_1259 or NZ_CP040530_1_3264 or (NZ_CP040530_1_3263 and NZ_CP040530_1_3264).